AGORA2 Streptococcus downei MFe28: Glycerophospholipid metabolism (part 2 of 2)
Organism: Streptococcus downei MFe28
158 reactions and 16 genes.

- 1,2-Diacyl-sn-glycerol (ditetradecanoyl, n-C14:0) + ATP → ADP + H+ + 1,2-ditetradecanoyl-sn-glycerol 3-phosphate in the cytosol. diacylglycerol kinase (n-C14:0) (EC 2.7.1.107), encoded by Streptococcus_downei_MFe28__.RAST.CDS.2147.
- 1,2-Diacyl-sn-glycerol (ditetradec-7-enoyl, n-C14:1) + ATP → ADP + H+ + 1,2-ditetradec-7-enoyl-sn-glycerol 3-phosphate in the cytosol. diacylglycerol kinase (n-C14:1) (EC 2.7.1.107), encoded by Streptococcus_downei_MFe28__.RAST.CDS.2147.
- CTP + H+ + 1,2-ditetradec-7-enoyl-sn-glycerol 3-phosphate → CDP-1,2-ditetradec-7-enoylglycerol + Diphosphate in the cytosol. CDP-diacylglycerol synthetase (n-C14:1) (EC 2.7.7.41), encoded by Streptococcus_downei_MFe28__.RAST.CDS.217.
- CDP-1,2-ditetradec-7-enoylglycerol + Glycerol 3-phosphate → CMP + H+ + Phosphatidylglycerophosphate (ditetradec-7-enoyl, n-C14:1) in the cytosol. Phosphatidylglycerol synthase (n-C14:1) (EC 2.7.8.5), encoded by Streptococcus_downei_MFe28__.RAST.CDS.379.
- H2O + Phosphatidylglycerophosphate (ditetradec-7-enoyl, n-C14:1) → Phosphatidylglycerol (ditetradec-7-enoyl, n-C14:1) + phosphate in the cytosol. phosphatidylglycerol phosphate phosphatase (n-C14:1) (EC 3.1.3.27), encoded by Streptococcus_downei_MFe28__.RAST.CDS.1292.
- 1,2-Diacyl-sn-glycerol (dihexadecanoyl, n-C16:0) + ATP → ADP + H+ + 1,2-dihexadecanoyl-sn-glycerol 3-phosphate in the cytosol. diacylglycerol kinase (n-C16:0) (EC 2.7.1.107), encoded by Streptococcus_downei_MFe28__.RAST.CDS.2147.
- 1,2-Diacyl-sn-glycerol (dihexadec-9-enoyl, n-C16:1) + ATP → ADP + H+ + 1,2-dihexadec-9-enoyl-sn-glycerol 3-phosphate in the cytosol. diacylglycerol kinase (n-C16:1) (EC 2.7.1.107), encoded by Streptococcus_downei_MFe28__.RAST.CDS.2147.
- CTP + H+ + 1,2-dihexadec-9-enoyl-sn-glycerol 3-phosphate → CDP-1,2-dihexadec-9-enoylglycerol + Diphosphate in the cytosol. CDP-diacylglycerol synthetase (n-C16:1) (EC 2.7.7.41), encoded by Streptococcus_downei_MFe28__.RAST.CDS.217.
- CDP-1,2-dihexadec-9-enoylglycerol + Glycerol 3-phosphate → CMP + H+ + Phosphatidylglycerophosphate (dihexadec-9-enoyl, n-C16:1) in the cytosol. Phosphatidylglycerol synthase (n-C16:1) (EC 2.7.8.5), encoded by Streptococcus_downei_MFe28__.RAST.CDS.379.
- H2O + Phosphatidylglycerophosphate (dihexadec-9-enoyl, n-C16:1) → Phosphatidylglycerol (dihexadec-9-enoyl, n-C16:1) + phosphate in the cytosol. phosphatidylglycerol phosphate phosphatase (n-C16:1) (EC 3.1.3.27), encoded by Streptococcus_downei_MFe28__.RAST.CDS.1292.
- 1,2-Diacyl-sn-glycerol (dioctadecanoyl, n-C18:0) + ATP → ADP + H+ + 1,2-dioctadecanoyl-sn-glycerol 3-phosphate in the cytosol. diacylglycerol kinase (n-C18:0) (EC 2.7.1.107), encoded by Streptococcus_downei_MFe28__.RAST.CDS.2147.
- 1,2-Diacyl-sn-glycerol (dioctadec-11-enoyl, n-C18:1) + ATP → ADP + H+ + 1,2-dioctadec-11-enoyl-sn-glycerol 3-phosphate in the cytosol. diacylglycerol kinase (n-C18:1) (EC 2.7.1.107), encoded by Streptococcus_downei_MFe28__.RAST.CDS.2147.
- CTP + H+ + 1,2-dioctadec-11-enoyl-sn-glycerol 3-phosphate → CDP-1,2-dioctadec-11-enoylglycerol + Diphosphate in the cytosol. CDP-diacylglycerol synthetase (n-C18:1) (EC 2.7.7.41), encoded by Streptococcus_downei_MFe28__.RAST.CDS.217.
- CDP-1,2-dioctadec-11-enoylglycerol + Glycerol 3-phosphate → CMP + H+ + Phosphatidylglycerophosphate (dioctadec-11-enoyl, n-C18:1) in the cytosol. Phosphatidylglycerol synthase (n-C18:1) (EC 2.7.8.5), encoded by Streptococcus_downei_MFe28__.RAST.CDS.379.
- H2O + Phosphatidylglycerophosphate (dioctadec-11-enoyl, n-C18:1) → Phosphatidylglycerol (dioctadec-11-enoyl, n-C18:1) + phosphate in the cytosol. phosphatidylglycerol phosphate phosphatase (n-C18:1) (EC 3.1.3.27), encoded by Streptococcus_downei_MFe28__.RAST.CDS.1292.
- sn-Glycero-3-phosphocholine + H2O → Choline + Glycerol 3-phosphate + H+ in the cytosol. Glycerophosphodiester Phosphodiesterase (Glycerophosphocholine) (EC 3.1.4.2, 3.1.4.46), encoded by Streptococcus_downei_MFe28__.RAST.CDS.978.
- Dodecanoyl-ACP (n-C12:0ACP) + Glycerol 3-phosphate → 1-acyl-sn-glycerol 3-phosphate(2-) + acyl carrier protein in the cytosol. glycerol-3-phosphate acyltransferase (C12:0) (EC 2.3.1.15), encoded by Streptococcus_downei_MFe28__.RAST.CDS.416 and Streptococcus_downei_MFe28__.RAST.CDS.1756.
- 1-acyl-sn-glycerol 3-phosphate(2-) + Dodecanoyl-ACP (n-C12:0ACP) → acyl carrier protein + 1,2-didodecanoyl-sn-glycerol 3-phosphate in the cytosol. 1-tetradecanoyl-sn-glycerol 3-phosphate O-acyltransferase (n-C12:0) (EC 2.3.1.51), encoded by Streptococcus_downei_MFe28__.RAST.CDS.936.
- 1-acyl-sn-glycerol 3-phosphate(2-) + H2O → laurate + Glycerol 3-phosphate + H+ in the cytosol. Lysophospholipase L1 (2-acylglycerophosphotidate, n-C12:0) (EC 3.1.1.5), encoded by Streptococcus_downei_MFe28__.RAST.CDS.2045.
- Glycerol 3-phosphate + Myristoyl-ACP (n-C14:0ACP) → 1-tetradecanoyl-sn-glycerol 3-phosphate + acyl carrier protein in the cytosol. glycerol-3-phosphate acyltransferase (C14:0) (EC 2.3.1.15), encoded by Streptococcus_downei_MFe28__.RAST.CDS.1756 and Streptococcus_downei_MFe28__.RAST.CDS.416.
- 1-tetradecanoyl-sn-glycerol 3-phosphate + Myristoyl-ACP (n-C14:0ACP) → acyl carrier protein + 1,2-ditetradecanoyl-sn-glycerol 3-phosphate in the cytosol. 1-tetradecanoyl-sn-glycerol 3-phosphate O-acyltransferase (n-C14:0) (EC 2.3.1.51), encoded by Streptococcus_downei_MFe28__.RAST.CDS.936.
- 1-tetradecanoyl-sn-glycerol 3-phosphate + H2O → Glycerol 3-phosphate + H+ + tetradecanoate (n-C14:0) in the cytosol. Lysophospholipase L1 (2-acylglycerophosphotidate, n-C14:0) (EC 3.1.1.5), encoded by Streptococcus_downei_MFe28__.RAST.CDS.2045.
- Glycerol 3-phosphate + cis-tetradec-7-enoyl-[acyl-carrier protein] (n-C14:1) → 1-tetradec-7-enoyl-sn-glycerol 3-phosphate + acyl carrier protein in the cytosol. glycerol-3-phosphate acyltransferase (C14:1) (EC 2.3.1.15), encoded by Streptococcus_downei_MFe28__.RAST.CDS.416 and Streptococcus_downei_MFe28__.RAST.CDS.1756.
- 1-tetradec-7-enoyl-sn-glycerol 3-phosphate + cis-tetradec-7-enoyl-[acyl-carrier protein] (n-C14:1) → acyl carrier protein + 1,2-ditetradec-7-enoyl-sn-glycerol 3-phosphate in the cytosol. 1-tetradec-7-enoyl-sn-glycerol 3-phosphate O-acyltransferase (n-C14:1) (EC 2.3.1.51), encoded by Streptococcus_downei_MFe28__.RAST.CDS.936.
- 1-tetradec-7-enoyl-sn-glycerol 3-phosphate + H2O → Glycerol 3-phosphate + H+ + tetradecenoate (n-C14:1) in the cytosol. Lysophospholipase L1 (2-acylglycerophosphotidate, n-C14:1) (EC 3.1.1.5), encoded by Streptococcus_downei_MFe28__.RAST.CDS.2045.
- Glycerol 3-phosphate + Palmitoyl-ACP (n-C16:0ACP) → 1-hexadecanoyl-sn-glycerol 3-phosphate + acyl carrier protein in the cytosol. glycerol-3-phosphate acyltransferase (C16:0) (EC 2.3.1.15), encoded by Streptococcus_downei_MFe28__.RAST.CDS.1756 and Streptococcus_downei_MFe28__.RAST.CDS.416.
- 1-hexadecanoyl-sn-glycerol 3-phosphate + Palmitoyl-ACP (n-C16:0ACP) → acyl carrier protein + 1,2-dihexadecanoyl-sn-glycerol 3-phosphate in the cytosol. 1-hexadecanoyl-sn-glycerol 3-phosphate O-acyltransferase (n-C16:0) (EC 2.3.1.51), encoded by Streptococcus_downei_MFe28__.RAST.CDS.936.
- 1-hexadecanoyl-sn-glycerol 3-phosphate + H2O → Glycerol 3-phosphate + H+ + Hexadecanoate (n-C16:0) in the cytosol. Lysophospholipase L1 (2-acylglycerophosphotidate, n-C16:0) (EC 3.1.1.5), encoded by Streptococcus_downei_MFe28__.RAST.CDS.2045.
- Glycerol 3-phosphate + cis-hexadec-9-enoyl-[acyl-carrier protein] (n-C16:1) → 1-hexadec-9-enoyl-sn-glycerol 3-phosphate + acyl carrier protein in the cytosol. glycerol-3-phosphate acyltransferase (C16:1) (EC 2.3.1.15), encoded by Streptococcus_downei_MFe28__.RAST.CDS.1756 and Streptococcus_downei_MFe28__.RAST.CDS.416.
- 1-hexadec-9-enoyl-sn-glycerol 3-phosphate + cis-hexadec-9-enoyl-[acyl-carrier protein] (n-C16:1) → acyl carrier protein + 1,2-dihexadec-9-enoyl-sn-glycerol 3-phosphate in the cytosol. 1-hexadec-7-enoyl-sn-glycerol 3-phosphate O-acyltransferase (n-C16:1) (EC 2.3.1.51), encoded by Streptococcus_downei_MFe28__.RAST.CDS.936.
- 1-hexadec-9-enoyl-sn-glycerol 3-phosphate + H2O → Glycerol 3-phosphate + H+ + Hexadecenoate (n-C16:1) in the cytosol. Lysophospholipase L1 (2-acylglycerophosphotidate, n-C16:1) (EC 3.1.1.5), encoded by Streptococcus_downei_MFe28__.RAST.CDS.2045.
- Glycerol 3-phosphate + Octadecanoyl-ACP (n-C18:0ACP) → 1-octadecanoyl-sn-glycerol 3-phosphate + acyl carrier protein in the cytosol. glycerol-3-phosphate acyltransferase (C18:0) (EC 2.3.1.15), encoded by Streptococcus_downei_MFe28__.RAST.CDS.1756 and Streptococcus_downei_MFe28__.RAST.CDS.416.
- 1-octadecanoyl-sn-glycerol 3-phosphate + Octadecanoyl-ACP (n-C18:0ACP) → acyl carrier protein + 1,2-dioctadecanoyl-sn-glycerol 3-phosphate in the cytosol. 1-octadecanoyl-sn-glycerol 3-phosphate O-acyltransferase (n-C18:0) (EC 2.3.1.51), encoded by Streptococcus_downei_MFe28__.RAST.CDS.936.
- 1-octadecanoyl-sn-glycerol 3-phosphate + H2O → Glycerol 3-phosphate + H+ + octadecanoate (n-C18:0) in the cytosol. Lysophospholipase L1 (2-acylglycerophosphotidate, n-C18:0) (EC 3.1.1.5), encoded by Streptococcus_downei_MFe28__.RAST.CDS.2045.
- Glycerol 3-phosphate + cis-octadec-11-enoyl-[acyl-carrier protein] (n-C18:1) → 1-octadec-11-enoyl-sn-glycerol 3-phosphate + acyl carrier protein in the cytosol. glycerol-3-phosphate acyltransferase (C18:1) (EC 2.3.1.15), encoded by Streptococcus_downei_MFe28__.RAST.CDS.1756 and Streptococcus_downei_MFe28__.RAST.CDS.416.
- 1-octadec-11-enoyl-sn-glycerol 3-phosphate + cis-octadec-11-enoyl-[acyl-carrier protein] (n-C18:1) → acyl carrier protein + 1,2-dioctadec-11-enoyl-sn-glycerol 3-phosphate in the cytosol. 1-octadec-7-enoyl-sn-glycerol 3-phosphate O-acyltransferase (n-C18:1) (EC 2.3.1.51), encoded by Streptococcus_downei_MFe28__.RAST.CDS.936.
- 1-octadec-11-enoyl-sn-glycerol 3-phosphate + H2O → Glycerol 3-phosphate + H+ + octadecenoate (n-C18:1) in the cytosol. Lysophospholipase L1 (2-acylglycerophosphotidate, n-C18:1) (EC 3.1.1.5), encoded by Streptococcus_downei_MFe28__.RAST.CDS.2045.
- CTP + Glycerol 3-phosphate + H+ → CDPglycerol + Diphosphate in the cytosol. glycerol-3-phosphate cytidylyltransferase (EC 2.7.7.39), no gene assigned.
- Glycerol 3-phosphate + NAD+ ⇌ Dihydroxyacetone phosphate + H+ + NADH in the cytosol. Glycerol-3-Phosphate Dehydrogenase (NAD) (EC 1.1.1.94), encoded by Streptococcus_downei_MFe28__.RAST.CDS.203.
- Glycerol 3-phosphate + NADP+ → Dihydroxyacetone phosphate + H+ + NADPH in the cytosol. glycerol-3-phosphate dehydrogenase (NADP) (EC 1.1.1.94), encoded by Streptococcus_downei_MFe28__.RAST.CDS.203.
- 1,2-Dianteisoheptadecanoyl-sn-glycerol + ATP → ADP + H+ + 1,2-dianteisoheptadecanoyl-sn-glycerol 3-phosphate (14-methyl-hexadecanoyl, anteiso-C17) in the cytosol. anteisoheptadecanoyl-Diacylglycerol kinase (EC 2.7.1.107), encoded by Streptococcus_downei_MFe28__.RAST.CDS.2147.
- 1,2-Dianteisopentadecanoyl-sn-glycerol + ATP → ADP + H+ + 1,2-dianteisopentadecanoyl-sn-glycerol 3-phosphate (12-methyl-tetradecanoyl, anteiso-C15) in the cytosol. anteisopentadecanoyl-Diacylglycerol kinase (EC 2.7.1.107), encoded by Streptococcus_downei_MFe28__.RAST.CDS.2147.
- 1,2-Diisoheptadecanoyl-sn-glycerol + ATP → ADP + H+ + 1,2-diisoheptadecanoyl-sn-glycerol 3-phosphate (15-methyl-hexadecanoyl, iso-C17) in the cytosol. isoheptadecanoyl-Diacylglycerol kinase (EC 2.7.1.107), encoded by Streptococcus_downei_MFe28__.RAST.CDS.2147.
- 1,2-Diisohexadecanoyl-sn-glycerol + ATP → ADP + H+ + 1,2-diisohexadecanoyl-sn-glycerol 3-phosphate (14-methyl-pentadecanoyl, iso-C16) in the cytosol. isohexadecanoyl-Diacylglycerol kinase (EC 2.7.1.107), encoded by Streptococcus_downei_MFe28__.RAST.CDS.2147.
- 1,2-Diisopentadecanoyl-sn-glycerol + ATP → ADP + H+ + 1,2-diisopentadecanoyl-sn-glycerol 3-phosphate (13-methyl-tetradecanoyl, iso-C15) in the cytosol. isopentadecanoyl-Diacylglycerol kinase (EC 2.7.1.107), encoded by Streptococcus_downei_MFe28__.RAST.CDS.2147.
- 1,2-Diisotetradecanoyl-sn-glycerol + ATP → ADP + H+ + 1,2-diisotetradecanoyl-sn-glycerol 3-phosphate (12-methyl-tridecanoyl, iso-C14) in the cytosol. isotetradecanoyl-Diacylglycerol kinase (EC 2.7.1.107), encoded by Streptococcus_downei_MFe28__.RAST.CDS.2147.
- 1-Acyl-sn-glycero-3-phosphoethanolamine (n-C12:0) + H2O → laurate + sn-Glycero-3-phosphoethanolamine + H+ in the cytosol. Lysophospholipase L1 (2-acylglycerophosphoethanolamine, n-C12:0) (EC 3.1.1.5), encoded by Streptococcus_downei_MFe28__.RAST.CDS.2045.
- sn-Glycero-3-phosphoethanolamine + H2O → Ethanolamine + Glycerol 3-phosphate + H+ in the cytosol. Glycerophosphodiester phosphodiesterase (Glycerophosphoethanolamine) (EC 3.1.4.46), encoded by Streptococcus_downei_MFe28__.RAST.CDS.978.
- 1-Acyl-sn-glycero-3-phosphoethanolamine (n-C14:0) + H2O → sn-Glycero-3-phosphoethanolamine + H+ + tetradecanoate (n-C14:0) in the cytosol. Lysophospholipase L1 (2-acylglycerophosphoethanolamine, n-C14:0) (EC 3.1.1.5), encoded by Streptococcus_downei_MFe28__.RAST.CDS.2045.
- 1-Acyl-sn-glycero-3-phosphoethanolamine (n-C14:1) + H2O → sn-Glycero-3-phosphoethanolamine + H+ + tetradecenoate (n-C14:1) in the cytosol. Lysophospholipase L1 (2-acylglycerophosphoethanolamine, n-C14:1) (EC 3.1.1.5), encoded by Streptococcus_downei_MFe28__.RAST.CDS.2045.
- 1-Acyl-sn-glycero-3-phosphoethanolamine (n-C16:0) + H2O → sn-Glycero-3-phosphoethanolamine + H+ + Hexadecanoate (n-C16:0) in the cytosol. Lysophospholipase L1 (2-acylglycerophosphoethanolamine, n-C16:0) (EC 3.1.1.5), encoded by Streptococcus_downei_MFe28__.RAST.CDS.2045.
- 1-Acyl-sn-glycero-3-phosphoethanolamine (n-C16:1) + H2O → sn-Glycero-3-phosphoethanolamine + H+ + Hexadecenoate (n-C16:1) in the cytosol. Lysophospholipase L1 (2-acylglycerophosphoethanolamine, n-C16:1) (EC 3.1.1.5), encoded by Streptococcus_downei_MFe28__.RAST.CDS.2045.
- 1-Acyl-sn-glycero-3-phosphoethanolamine (n-C18:0) + H2O → sn-Glycero-3-phosphoethanolamine + H+ + octadecanoate (n-C18:0) in the cytosol. Lysophospholipase L1 (2-acylglycerophosphoethanolamine, n-C18:0) (EC 3.1.1.5), encoded by Streptococcus_downei_MFe28__.RAST.CDS.2045.
- 1-Acyl-sn-glycero-3-phosphoethanolamine (n-C18:1) + H2O → sn-Glycero-3-phosphoethanolamine + H+ + octadecenoate (n-C18:1) in the cytosol. Lysophospholipase L1 (2-acylglycerophosphoethanolamine, n-C18:1) (EC 3.1.1.5), encoded by Streptococcus_downei_MFe28__.RAST.CDS.2045.
- 1-Acyl-sn-glycero-3-phosphoglycerol (n-C12:0) + H2O → laurate + Glycerophosphoglycerol + H+ in the cytosol. Lysophospholipase L1 (2-acylglycerophosphoglycerol, n-C12:0) (EC 3.1.1.5), encoded by Streptococcus_downei_MFe28__.RAST.CDS.2045.
- Glycerophosphoglycerol + H2O → Glycerol 3-phosphate + Glycerol + H+ in the cytosol. Glycerophosphodiester phosphodiesterase (Glycerophosphoglycerol) (EC 3.1.4.46), encoded by Streptococcus_downei_MFe28__.RAST.CDS.978.
- 1-Acyl-sn-glycero-3-phosphoglycerol (n-C14:0) + H2O → Glycerophosphoglycerol + H+ + tetradecanoate (n-C14:0) in the cytosol. Lysophospholipase L1 (2-acylglycerophosphoglycerol, n-C14:0) (EC 3.1.1.5), encoded by Streptococcus_downei_MFe28__.RAST.CDS.2045.
- 1-Acyl-sn-glycero-3-phosphoglycerol (n-C14:1) + H2O → Glycerophosphoglycerol + H+ + tetradecenoate (n-C14:1) in the cytosol. Lysophospholipase L1 (2-acylglycerophosphoglycerol, n-C14:1) (EC 3.1.1.5), encoded by Streptococcus_downei_MFe28__.RAST.CDS.2045.
- 1-Acyl-sn-glycero-3-phosphoglycerol (n-C16:0) + H2O → Glycerophosphoglycerol + H+ + Hexadecanoate (n-C16:0) in the cytosol. Lysophospholipase L1 (2-acylglycerophosphoglycerol, n-C16:0) (EC 3.1.1.5), encoded by Streptococcus_downei_MFe28__.RAST.CDS.2045.
- 1-Acyl-sn-glycero-3-phosphoglycerol (n-C16:1) + H2O → Glycerophosphoglycerol + H+ + Hexadecenoate (n-C16:1) in the cytosol. Lysophospholipase L1 (2-acylglycerophosphoglycerol, n-C16:1) (EC 3.1.1.5), encoded by Streptococcus_downei_MFe28__.RAST.CDS.2045.
- 1-Acyl-sn-glycero-3-phosphoglycerol (n-C18:0) + H2O → Glycerophosphoglycerol + H+ + octadecanoate (n-C18:0) in the cytosol. Lysophospholipase L1 (2-acylglycerophosphoglycerol, n-C18:0) (EC 3.1.1.5), encoded by Streptococcus_downei_MFe28__.RAST.CDS.2045.
- 1-Acyl-sn-glycero-3-phosphoglycerol (n-C18:1) + H2O → Glycerophosphoglycerol + H+ + octadecenoate (n-C18:1) in the cytosol. Lysophospholipase L1 (2-acylglycerophosphoglycerol, n-C18:1) (EC 3.1.1.5), encoded by Streptococcus_downei_MFe28__.RAST.CDS.2045.
- 2-dodecanoyl-sn-glycerol 3-phosphate + H2O → laurate + Glycerol 3-phosphate + 2 H+ in the cytosol. Lysophospholipase L2 (2-acylglycerophosphotidate, n-C12:0) (EC 3.1.1.5), encoded by Streptococcus_downei_MFe28__.RAST.CDS.2045.
- 2-tetradecanoyl-sn-glycerol 3-phosphate + H2O → Glycerol 3-phosphate + 2 H+ + tetradecanoate (n-C14:0) in the cytosol. Lysophospholipase L2 (2-acylglycerophosphotidate, n-C14:0) (EC 3.1.1.5), encoded by Streptococcus_downei_MFe28__.RAST.CDS.2045.
- 2-tetradec-7-enoyl-sn-glycerol 3-phosphate + H2O → Glycerol 3-phosphate + 2 H+ + tetradecenoate (n-C14:1) in the cytosol. Lysophospholipase L2 (2-acylglycerophosphotidate, n-C14:1) (EC 3.1.1.5), encoded by Streptococcus_downei_MFe28__.RAST.CDS.2045.
- 2-hexadecanoyl-sn-glycerol 3-phosphate + H2O → Glycerol 3-phosphate + 2 H+ + Hexadecanoate (n-C16:0) in the cytosol. Lysophospholipase L2 (2-acylglycerophosphotidate, n-C16:0) (EC 3.1.1.5), encoded by Streptococcus_downei_MFe28__.RAST.CDS.2045.
- 2-hexadec-9-enoyl-sn-glycerol 3-phosphate + H2O → Glycerol 3-phosphate + 2 H+ + Hexadecenoate (n-C16:1) in the cytosol. Lysophospholipase L2 (2-acylglycerophosphotidate, n-C16:1) (EC 3.1.1.5), encoded by Streptococcus_downei_MFe28__.RAST.CDS.2045.
- 2-octadecanoyl-sn-glycerol 3-phosphate + H2O → Glycerol 3-phosphate + 2 H+ + octadecanoate (n-C18:0) in the cytosol. Lysophospholipase L2 (2-acylglycerophosphotidate, n-C18:0) (EC 3.1.1.5), encoded by Streptococcus_downei_MFe28__.RAST.CDS.2045.
- 2-octadec-11-enoyl-sn-glycerol 3-phosphate + H2O → Glycerol 3-phosphate + 2 H+ + octadecenoate (n-C18:1) in the cytosol. Lysophospholipase L2 (2-acylglycerophosphotidate, n-C18:1) (EC 3.1.1.5), encoded by Streptococcus_downei_MFe28__.RAST.CDS.2045.
- 2-Acyl-sn-glycero-3-phosphoethanolamine (n-C12:0) + H2O → laurate + sn-Glycero-3-phosphoethanolamine + H+ in the cytosol. Lysophospholipase L2 (2-acylglycerophosphoethanolamine, n-C12:0) (EC 3.1.1.5), encoded by Streptococcus_downei_MFe28__.RAST.CDS.2045.
- 2-Acyl-sn-glycero-3-phosphoethanolamine (n-C14:0) + H2O → sn-Glycero-3-phosphoethanolamine + H+ + tetradecanoate (n-C14:0) in the cytosol. Lysophospholipase L2 (2-acylglycerophosphoethanolamine, n-C14:0) (EC 3.1.1.5), encoded by Streptococcus_downei_MFe28__.RAST.CDS.2045.
- 2-Acyl-sn-glycero-3-phosphoethanolamine (n-C14:1) + H2O → sn-Glycero-3-phosphoethanolamine + H+ + tetradecenoate (n-C14:1) in the cytosol. Lysophospholipase L2 (2-acylglycerophosphoethanolamine, n-C14:1) (EC 3.1.1.5), encoded by Streptococcus_downei_MFe28__.RAST.CDS.2045.
- 2-Acyl-sn-glycero-3-phosphoethanolamine (n-C16:0) + H2O → sn-Glycero-3-phosphoethanolamine + H+ + Hexadecanoate (n-C16:0) in the cytosol. Lysophospholipase L2 (2-acylglycerophosphoethanolamine, n-C16:0) (EC 3.1.1.5), encoded by Streptococcus_downei_MFe28__.RAST.CDS.2045.
- 2-Acyl-sn-glycero-3-phosphoethanolamine (n-C16:1) + H2O → sn-Glycero-3-phosphoethanolamine + H+ + Hexadecenoate (n-C16:1) in the cytosol. Lysophospholipase L2 (2-acylglycerophosphoethanolamine, n-C16:1) (EC 3.1.1.5), encoded by Streptococcus_downei_MFe28__.RAST.CDS.2045.
- 2-Acyl-sn-glycero-3-phosphoethanolamine (n-C18:0) + H2O → sn-Glycero-3-phosphoethanolamine + H+ + octadecanoate (n-C18:0) in the cytosol. Lysophospholipase L2 (2-acylglycerophosphoethanolamine, n-C18:0) (EC 3.1.1.5), encoded by Streptococcus_downei_MFe28__.RAST.CDS.2045.
- 2-Acyl-sn-glycero-3-phosphoethanolamine (n-C18:1) + H2O → sn-Glycero-3-phosphoethanolamine + H+ + octadecenoate (n-C18:1) in the cytosol. Lysophospholipase L2 (2-acylglycerophosphoethanolamine, n-C18:1) (EC 3.1.1.5), encoded by Streptococcus_downei_MFe28__.RAST.CDS.2045.
- 2-Acyl-sn-glycero-3-phosphoglycerol (n-C12:0) + H2O → laurate + Glycerophosphoglycerol + H+ in the cytosol. Lysophospholipase L2 (2-acylglycerophosphoglycerol, n-C12:0) (EC 3.1.1.5), encoded by Streptococcus_downei_MFe28__.RAST.CDS.2045.
- 2-Acyl-sn-glycero-3-phosphoglycerol (n-C14:0) + H2O → Glycerophosphoglycerol + H+ + tetradecanoate (n-C14:0) in the cytosol. Lysophospholipase L2 (2-acylglycerophosphoglycerol, n-C14:0) (EC 3.1.1.5), encoded by Streptococcus_downei_MFe28__.RAST.CDS.2045.
- 2-Acyl-sn-glycero-3-phosphoglycerol (n-C14:1) + H2O → Glycerophosphoglycerol + H+ + tetradecenoate (n-C14:1) in the cytosol. Lysophospholipase L2 (2-acylglycerophosphoglycerol, n-C14:1) (EC 3.1.1.5), encoded by Streptococcus_downei_MFe28__.RAST.CDS.2045.
- 2-Acyl-sn-glycero-3-phosphoglycerol (n-C16:0) + H2O → Glycerophosphoglycerol + H+ + Hexadecanoate (n-C16:0) in the cytosol. Lysophospholipase L2 (2-acylglycerophosphoglycerol, n-C16:0) (EC 3.1.1.5), encoded by Streptococcus_downei_MFe28__.RAST.CDS.2045.
- 2-Acyl-sn-glycero-3-phosphoglycerol (n-C16:1) + H2O → Glycerophosphoglycerol + H+ + Hexadecenoate (n-C16:1) in the cytosol. Lysophospholipase L2 (2-acylglycerophosphoglycerol, n-C16:1) (EC 3.1.1.5), encoded by Streptococcus_downei_MFe28__.RAST.CDS.2045.
- 2-Acyl-sn-glycero-3-phosphoglycerol (n-C18:0) + H2O → Glycerophosphoglycerol + H+ + octadecanoate (n-C18:0) in the cytosol. Lysophospholipase L2 (2-acylglycerophosphoglycerol, n-C18:0) (EC 3.1.1.5), encoded by Streptococcus_downei_MFe28__.RAST.CDS.2045.
- 2-Acyl-sn-glycero-3-phosphoglycerol (n-C18:1) + H2O → Glycerophosphoglycerol + H+ + octadecenoate (n-C18:1) in the cytosol. Lysophospholipase L2 (2-acylglycerophosphoglycerol, n-C18:1) (EC 3.1.1.5), encoded by Streptococcus_downei_MFe28__.RAST.CDS.2045.